A KEGG organism pathway
Organism: Rhodococcus qingshengii (Prokaryotes > Bacteria > Actinomycetota > Rhodococcus) (part 4 of 10)
Derived from the reference map by orthology, which does not show that the pathway is active here.

Reaction sequence 42:
4. 2-Oxo-2,3-dihydrofuran-5-acetate <=> 3-Oxoadipate. 2-Oxo-2,3-dihydrofuran-5-acetate + H2O <=> 3-Oxoadipate (R02991, EC 3.1.1.24). Catalysed by 3-oxoadipate enol-lactonase / 4-carboxymuconolactone decarboxylase: C1M55_26665.

Reaction sequence 43:
1. 3-Methyl-2-oxobutanoic acid + Acetyl-CoA <=> alpha-Isopropylmalate. alpha-Isopropylmalate + CoA <=> Acetyl-CoA + 3-Methyl-2-oxobutanoic acid + H2O (R01213, EC 2.3.3.13). Catalysed by 2-isopropylmalate synthase: leuA (C1M55_02310), C1M55_05290.
2. alpha-Isopropylmalate => (2R,3S)-3-Isopropylmalate. alpha-Isopropylmalate <=> 2-Isopropylmaleate + H2O (R03968, EC 4.2.1.33). Catalysed by 3-isopropylmalate/(R)-2-methylmalate dehydratase large subunit: leuC (C1M55_12570); 3-isopropylmalate/(R)-2-methylmalate dehydratase small subunit: leuD (C1M55_12575). Then: (2R,3S)-3-Isopropylmalate <=> 2-Isopropylmaleate + H2O (R04001, EC 4.2.1.33). Catalysed by 3-isopropylmalate/(R)-2-methylmalate dehydratase large subunit: leuC; 3-isopropylmalate/(R)-2-methylmalate dehydratase small subunit: leuD.
3. (2R,3S)-3-Isopropylmalate <=> 4-Methyl-2-oxopentanoate. (2R,3S)-3-Isopropylmalate + NAD+ <=> (2S)-2-Isopropyl-3-oxosuccinate + NADH + H+ (R04426, EC 1.1.1.85). Catalysed by 3-isopropylmalate dehydrogenase: C1M55_12525, C1M55_16570. Then: 4-Methyl-2-oxopentanoate + CO2 <=> (2S)-2-Isopropyl-3-oxosuccinate (R01652). Non-enzymatic.

Reaction sequence 44:
1. D-Glucose 1-phosphate <=> dTDP-glucose. dTTP + D-Glucose 1-phosphate <=> Diphosphate + dTDP-glucose (R02328, EC 2.7.7.24). Catalysed by glucose-1-phosphate thymidylyltransferase: rfbA (C1M55_01250).
2. dTDP-glucose <=> dTDP-4-oxo-6-deoxy-D-glucose. dTDP-glucose <=> dTDP-4-oxo-6-deoxy-D-glucose + H2O (R06513, EC 4.2.1.46). Catalysed by dTDP-glucose 4,6-dehydratase: rfbB (C1M55_01255).
3. dTDP-4-oxo-6-deoxy-D-glucose <=> dTDP-4-dehydro-beta-L-rhamnose (R06514, EC 5.1.3.13). Catalysed by dTDP-4-dehydrorhamnose 3,5-epimerase: C1M55_01245.
4. dTDP-4-dehydro-beta-L-rhamnose <=> dTDP-L-rhamnose. dTDP-L-rhamnose + NADP+ <=> dTDP-4-dehydro-beta-L-rhamnose + NADPH + H+ (R02777, EC 1.1.1.133). Catalysed by dTDP-4-dehydrorhamnose reductase: rfbD (C1M55_10920).

Reaction sequence 45 (genes listed for only part of it):
1. D-Glucose 1-phosphate <=> UDP-glucose. Reaction R00289 (C1M55_06585, C1M55_22115), as in step 3 of reaction sequence 39.
2. UDP-glucose <=> Amylose. UDP-glucose + Amylose <=> UDP + Amylose (R00292, EC 2.4.1.11). Catalysed by glycogen synthase: C1M55_12370.
3. From the substrate of step 1: D-Glucose 1-phosphate <=> ADP-glucose. ATP + D-Glucose 1-phosphate <=> Diphosphate + ADP-glucose (R00948, EC 2.7.7.27). Catalysed by glucose-1-phosphate adenylyltransferase: glgC (C1M55_20535).
4. ADP-glucose <=> Amylose. Reaction R02421. No gene is listed for this step.
5. Amylose <=> Starch (R02110, EC 2.4.1.18). Catalysed by 1,4-alpha-glucan branching enzyme: C1M55_19290; 1,4-alpha-glucan branching enzyme: C1M55_12375.

Reaction sequence 46:
1. Octanoyl-[acp] <=> [Lipoyl-carrier protein E2]-N6-octanoyl-L-lysine. Octanoyl-[acp] + Lipoyl-carrier protein E2 <=> [Lipoyl-carrier protein E2]-N6-octanoyl-L-lysine + Acyl-carrier protein (R12427, EC 2.3.1.181). Catalysed by lipoyl(octanoyl) transferase: C1M55_17820.
2. [Lipoyl-carrier protein E2]-N6-octanoyl-L-lysine <=> Enzyme N6-(dihydrolipoyl)lysine. [Lipoyl-carrier protein E2]-N6-octanoyl-L-lysine + [Fe-S] cluster scaffold protein carrying a [4Fe-4S]2+ cluster + 2 S-Adenosyl-L-methionine + 2 Reduced [2Fe-2S] ferredoxin + 8 H+ <=> Enzyme N6-(dihydrolipoyl)lysine + [Fe-S] cluster scaffold protein + 2 Hydrogen sulfide + 4 Fe2+ + 2 L-Methionine + 2 5'-Deoxyadenosine + 2 Oxidized [2Fe-2S] ferredoxin (R12423, EC 2.8.1.8). Catalysed by lipoyl synthase: lipA (C1M55_17825), lipA (C1M55_25390).
3. From the substrate of step 1: Octanoyl-[acp] <=> [Glycine cleavage system H]-N6-octanoyl-L-lysine. Octanoyl-[acp] + Glycine cleavage system H <=> [Glycine cleavage system H]-N6-octanoyl-L-lysine + Acyl-carrier protein (R12428, EC 2.3.1.181). Catalysed by lipoyl(octanoyl) transferase: C1M55_17820.
4. [Glycine cleavage system H]-N6-octanoyl-L-lysine <=> Dihydrolipoylprotein. [Glycine cleavage system H]-N6-octanoyl-L-lysine + [Fe-S] cluster scaffold protein carrying a [4Fe-4S]2+ cluster + 2 S-Adenosyl-L-methionine + 2 Reduced [2Fe-2S] ferredoxin + 8 H+ <=> Dihydrolipoylprotein + [Fe-S] cluster scaffold protein + 2 Hydrogen sulfide + 4 Fe2+ + 2 L-Methionine + 2 5'-Deoxyadenosine + 2 Oxidized [2Fe-2S] ferredoxin (R12424, EC 2.8.1.8). Catalysed by lipoyl synthase: lipA.

Reaction sequence 47:
1. 5-(2-Hydroxyethyl)-4-methylthiazole <=> 4-Methyl-5-(2-phosphooxyethyl)thiazole. ATP + 5-(2-Hydroxyethyl)-4-methylthiazole <=> ADP + 4-Methyl-5-(2-phosphooxyethyl)thiazole (R04448, EC 2.7.1.50). Catalysed by hydroxyethylthiazole kinase: C1M55_17920.
2. New starting compound: 4-Amino-5-hydroxymethyl-2-methylpyrimidine <=> 4-Amino-2-methyl-5-(phosphooxymethyl)pyrimidine. ATP + 4-Amino-5-hydroxymethyl-2-methylpyrimidine <=> ADP + 4-Amino-2-methyl-5-(phosphooxymethyl)pyrimidine (R03471, EC 2.7.1.49). Catalysed by hydroxymethylpyrimidine/phosphomethylpyrimidine kinase: thiD (C1M55_07535).
3. 4-Amino-2-methyl-5-(phosphooxymethyl)pyrimidine <=> 4-Amino-5-hydroxymethyl-2-methylpyrimidine diphosphate. ATP + 4-Amino-2-methyl-5-(phosphooxymethyl)pyrimidine <=> ADP + 4-Amino-5-hydroxymethyl-2-methylpyrimidine diphosphate (R04509, EC 2.7.4.7). Catalysed by hydroxymethylpyrimidine/phosphomethylpyrimidine kinase: thiD.
4. 4-Amino-5-hydroxymethyl-2-methylpyrimidine diphosphate + 4-Methyl-5-(2-phosphooxyethyl)thiazole <=> Thiamin monophosphate. 4-Amino-5-hydroxymethyl-2-methylpyrimidine diphosphate + 4-Methyl-5-(2-phosphooxyethyl)thiazole <=> Diphosphate + Thiamin monophosphate (R03223, EC 2.5.1.3). Catalysed by thiamine-phosphate pyrophosphorylase: C1M55_07495.

Reaction sequence 48:
1. 3-Phospho-D-glycerate <=> 3-Phosphonooxypyruvate. 3-Phospho-D-glycerate + NAD+ <=> 3-Phosphonooxypyruvate + NADH + H+ (R01513, EC 1.1.1.95). Catalysed by D-3-phosphoglycerate dehydrogenase / 2-oxoglutarate reductase: C1M55_12520.
2. 3-Phosphonooxypyruvate <=> O-Phospho-L-serine. O-Phospho-L-serine + 2-Oxoglutarate <=> 3-Phosphonooxypyruvate + L-Glutamate (R04173, EC 2.6.1.52). Catalysed by phosphoserine aminotransferase: C1M55_23235.
3. O-Phospho-L-serine <=> L-Serine. O-Phospho-L-serine + H2O <=> L-Serine + Orthophosphate (R00582, EC 3.1.3.3). Catalysed by phosphoserine phosphatase: serB (C1M55_12310).

Reaction sequence 49:
1. L-Glutamate <=> L-Glutamyl 5-phosphate. ATP + L-Glutamate <=> ADP + L-Glutamyl 5-phosphate (R00239, EC 2.7.2.11). Catalysed by glutamate 5-kinase: C1M55_18690.
2. L-Glutamyl 5-phosphate <=> L-Glutamate 5-semialdehyde. L-Glutamate 5-semialdehyde + Orthophosphate + NADP+ <=> L-Glutamyl 5-phosphate + NADPH + H+ (R03313, EC 1.2.1.41). Catalysed by glutamate-5-semialdehyde dehydrogenase: C1M55_18630.
3. L-Glutamate 5-semialdehyde <=> (S)-1-Pyrroline-5-carboxylate. L-Glutamate 5-semialdehyde <=> (S)-1-Pyrroline-5-carboxylate + H2O (R03314). Non-enzymatic.
4. (S)-1-Pyrroline-5-carboxylate <=> L-Proline. L-Proline + NADP+ <=> (S)-1-Pyrroline-5-carboxylate + NADPH + H+ (R01251, EC 1.5.1.2). Catalysed by pyrroline-5-carboxylate reductase: C1M55_08270.

Reaction sequence 50:
1. Triacylglycerol <=> 1,2-Diacyl-sn-glycerol. Triacylglycerol + H2O <=> 1,2-Diacyl-sn-glycerol + Fatty acid (R02250, EC 3.1.1.3). Catalysed by triacylglycerol lipase: C1M55_03595, C1M55_11355, C1M55_15020.
2. 1,2-Diacyl-sn-glycerol <=> 1-Acylglycerol. 1,2-Diacyl-sn-glycerol + H2O <=> 1-Acylglycerol + Fatty acid (R02687, EC 3.1.1.3). Catalysed by triacylglycerol lipase: C1M55_03595, C1M55_11355, C1M55_15020.
3. 1-Acylglycerol <=> Glycerol. 1-Acylglycerol + H2O <=> Glycerol + Fatty acid (R01351, EC 3.1.1.23). Catalysed by acylglycerol lipase: C1M55_26770.

Reaction sequence 51:
1. Propanoyl-CoA <=> (S)-Methylmalonyl-CoA. ATP + Propanoyl-CoA + HCO3- <=> ADP + Orthophosphate + (S)-Methylmalonyl-CoA (R01859, EC 6.4.1.3). Catalysed by propionyl-CoA carboxylase alpha subunit: C1M55_08885; acetyl-CoA/propionyl-CoA/long-chain acyl-CoA carboxylase, biotin carboxylase, biotin carboxyl carrier protein: C1M55_06175, C1M55_10790; acetyl-CoA/propionyl-CoA carboxylase carboxyl transferase subunit: C1M55_18110; propionyl-CoA/long-chain acyl-CoA carboxylase carboxyl transferase subunit: C1M55_10840.
2. (S)-Methylmalonyl-CoA <=> (R)-Methylmalonyl-CoA. (R)-Methylmalonyl-CoA <=> (S)-Methylmalonyl-CoA (R02765, EC 5.1.99.1). Catalysed by methylmalonyl-CoA/ethylmalonyl-CoA epimerase: mce (C1M55_19315).
3. (R)-Methylmalonyl-CoA <=> Succinyl-CoA (R00833, EC 5.4.99.2). Catalysed by methylmalonyl-CoA mutase: mutA (C1M55_15400), C1M55_15405.

Reaction sequence 52:
1. Phosphatidate <=> CDP-diacylglycerol. CTP + Phosphatidate <=> Diphosphate + CDP-diacylglycerol (R01799, EC 2.7.7.41). Catalysed by phosphatidate cytidylyltransferase: C1M55_12920.
2. CDP-diacylglycerol <=> Phosphatidylserine. CDP-diacylglycerol + L-Serine <=> CMP + Phosphatidylserine (R01800, EC 2.7.8.8). Catalysed by CDP-diacylglycerol---serine O-phosphatidyltransferase: C1M55_07675.
3. Phosphatidylserine <=> Phosphatidylethanolamine. Phosphatidylserine <=> Phosphatidylethanolamine + CO2 (R02055, EC 4.1.1.65). Catalysed by phosphatidylserine decarboxylase: C1M55_07680.

Reaction sequence 53:
1. Carbamoyl phosphate + L-Ornithine <=> L-Citrulline. Carbamoyl phosphate + L-Ornithine <=> Orthophosphate + L-Citrulline (R01398, EC 2.1.3.3). Catalysed by ornithine carbamoyltransferase: argF (C1M55_16385).
2. L-Citrulline + L-Aspartate <=> N-(L-Arginino)succinate. ATP + L-Citrulline + L-Aspartate <=> AMP + Diphosphate + N-(L-Arginino)succinate (R01954, EC 6.3.4.5). Catalysed by argininosuccinate synthase: C1M55_16375.
3. N-(L-Arginino)succinate <=> L-Arginine + Fumarate. N-(L-Arginino)succinate <=> Fumarate + L-Arginine (R01086, EC 4.3.2.1). Catalysed by argininosuccinate lyase: argH (C1M55_16370).

Reaction sequence 54:
1. D-Fructose 6-phosphate <=> D-Mannose 6-phosphate. D-Mannose 6-phosphate <=> D-Fructose 6-phosphate (R00772, EC 5.3.1.8). Catalysed by mannose-6-phosphate isomerase: manA (C1M55_10980).
2. D-Mannose 6-phosphate <=> D-Mannose 1-phosphate (R01818, EC 5.4.2.8). Catalysed by phosphomannomutase: C1M55_10455, C1M55_10970.
3. D-Mannose 1-phosphate <=> GDP-mannose. GTP + D-Mannose 1-phosphate <=> Diphosphate + GDP-mannose (R00885, EC 2.7.7.13). Catalysed by mannose-1-phosphate guanylyltransferase: C1M55_10930.

Reaction sequence 55:
1. L-Serine <=> O-Acetyl-L-serine. L-Serine + Acetyl-CoA <=> O-Acetyl-L-serine + CoA (R00586, EC 2.3.1.30). Catalysed by serine O-acetyltransferase: cysE (C1M55_05390).
2. O-Acetyl-L-serine + Hydrogen sulfide <=> L-Cysteine. O-Acetyl-L-serine + Hydrogen sulfide <=> L-Cysteine + Acetate (R00897, EC 2.5.1.47). Catalysed by cysteine synthase: cysK (C1M55_05385), C1M55_08475.

Reaction sequence 56:
1. Acetyl-CoA <=> Acetyl phosphate. Acetyl-CoA + Orthophosphate <=> CoA + Acetyl phosphate (R00230, EC 2.3.1.8). Catalysed by phosphate acetyltransferase: C1M55_07465.
2. Acetyl phosphate <=> Acetate. ATP + Acetate <=> ADP + Acetyl phosphate (R00315, EC 2.7.2.1). Catalysed by acetate kinase: C1M55_07470.

Reaction sequence 57:
1. L-Proline <=> (S)-1-Pyrroline-5-carboxylate. L-Proline + Quinone <=> (S)-1-Pyrroline-5-carboxylate + Hydroquinone (R01253, EC 1.5.5.2). Catalysed by proline dehydrogenase: C1M55_00495, C1M55_23685.
2. (S)-1-Pyrroline-5-carboxylate <=> L-Glutamate 5-semialdehyde. L-Glutamate 5-semialdehyde <=> (S)-1-Pyrroline-5-carboxylate + H2O (R03314). Non-enzymatic.
3. L-Glutamate 5-semialdehyde <=> L-Glutamate. L-Glutamate 5-semialdehyde + NADP+ + H2O <=> L-Glutamate + NADPH + H+ (R13148, EC 1.2.1.88). Catalysed by 1-pyrroline-5-carboxylate dehydrogenase: pruA (C1M55_23680).

Reaction sequence 58:
1. GDP-mannose <=> GDP-4-dehydro-6-deoxy-D-mannose. GDP-mannose <=> GDP-4-dehydro-6-deoxy-D-mannose + H2O (R00888, EC 4.2.1.47). Catalysed by GDPmannose 4,6-dehydratase: gmd (C1M55_06645), gmd (C1M55_06705), gmd (C1M55_21615).
2. GDP-4-dehydro-6-deoxy-D-mannose <=> GDP-L-fucose. GDP-L-fucose + NADP+ <=> GDP-4-dehydro-6-deoxy-D-mannose + NADPH + H+ (R05692, EC 1.1.1.271). Catalysed by GDP-L-fucose synthase: C1M55_06650, C1M55_06710, C1M55_21620.

Reaction sequence 59 (genes listed for only part of it):
1. Acetyl-CoA <=> Malonyl-CoA. Reaction R00742 (C1M55_11125, C1M55_06175, C1M55_10790, C1M55_18110), as in step 1 of reaction sequence 12.
2. Malonyl-CoA + Acyl-carrier protein <=> Malonyl-[acyl-carrier protein]. Reaction R01626 (C1M55_18095, C1M55_19195), as in step 2 of reaction sequence 12.
3. Long-chain acyl-CoA + Malonyl-[acyl-carrier protein] => Long-chain 3-oxoacyl-[acyl-carrier protein]. Reaction R13257 (C1M55_05605), as in step 3 of reaction sequence 12.
4. From the product of step 2: Long-chain acyl-[acyl-carrier protein] + Malonyl-[acyl-carrier protein] => Long-chain 3-oxoacyl-[acyl-carrier protein]. Reaction R13258 (C1M55_18105), as in step 4 of reaction sequence 12.
5. Long-chain 3-oxoacyl-[acyl-carrier protein] => Long-chain (3R)-3-hydroxyacyl-[acyl-carrier protein]. Reaction R13259 (C1M55_15330), as in step 5 of reaction sequence 12.
6. Long-chain (3R)-3-hydroxyacyl-[acyl-carrier protein] => Long-chain trans-2-enoyl-[acyl-carrier protein]. Reaction R13260. No gene is listed for this step.
7. Long-chain trans-2-enoyl-[acyl-carrier protein] => Long-chain acyl-[acyl-carrier protein]. Reaction R13261 (C1M55_15335), as in step 7 of reaction sequence 12.
8. From the product of step 2: Very-long-chain acyl-[acyl-carrier protein] + Malonyl-[acyl-carrier protein] => Very-long-chain 3-oxoacyl-[acyl-carrier protein]. Reaction R13262 (C1M55_18105), as in step 8 of reaction sequence 12.
9. Very-long-chain 3-oxoacyl-[acyl-carrier protein] => Very-long-chain (3R)-3-hydroxyacyl-[acyl-carrier protein]. Reaction R13263 (C1M55_15330), as in step 9 of reaction sequence 12.
10. Very-long-chain (3R)-3-hydroxyacyl-[acyl-carrier protein] => Very-long-chain trans-2-enoyl-[acyl-carrier protein]. Reaction R13264. No gene is listed for this step.
11. Very-long-chain trans-2-enoyl-[acyl-carrier protein] => Very-long-chain acyl-[acyl-carrier protein]. Reaction R13265 (C1M55_15335), as in step 11 of reaction sequence 12.
12. From the product of step 2: Ultra-long-chain mono-unsaturated acyl-[acyl-carrier protein] + Malonyl-[acyl-carrier protein] <=> Ultra-long-chain mono-unsaturated 3-oxo-fatty acyl-[acyl-carrier protein]. Reaction R13266 (C1M55_18105), as in step 12 of reaction sequence 12.
13. Ultra-long-chain mono-unsaturated 3-oxo-fatty acyl-[acyl-carrier protein] <=> Ultra-long-chain mono-unsaturated (3R)-3-hydroxyacyl-[acyl-carrier protein]. Reaction R13267 (C1M55_15330), as in step 13 of reaction sequence 12.
14. Ultra-long-chain mono-unsaturated (3R)-3-hydroxyacyl-[acyl-carrier protein] <=> Ultra-long-chain mono-unsaturated trans-2-enoyl-[acyl-carrier protein]. Reaction R13268. No gene is listed for this step.
15. Ultra-long-chain mono-unsaturated trans-2-enoyl-[acyl-carrier protein] <=> Ultra-long-chain mono-unsaturated acyl-[acyl-carrier protein]. Reaction R13269 (C1M55_15335), as in step 15 of reaction sequence 12.
16. From the product of step 2: Ultra-long-chain di-unsaturated acyl-[acyl-carrier protein] + Malonyl-[acyl-carrier protein] <=> Ultra-long-chain di-unsaturated 3-oxo-fatty acyl-[acyl-carrier protein]. Reaction R13270. No gene is listed for this step.
17. Ultra-long-chain di-unsaturated 3-oxo-fatty acyl-[acyl-carrier protein] <=> Ultra-long-chain di-unsaturated (3R)-3-hydroxyacyl-[acyl-carrier protein]. Ultra-long-chain di-unsaturated (3R)-3-hydroxyacyl-[acyl-carrier protein] + NADP+ <=> Ultra-long-chain di-unsaturated 3-oxo-fatty acyl-[acyl-carrier protein] + NADPH + H+ (R13271, EC 1.1.1.-). Catalysed by meromycolic acid 3-oxoacyl-[acyl-carrier protein] reductase: C1M55_15330.
18. Ultra-long-chain di-unsaturated (3R)-3-hydroxyacyl-[acyl-carrier protein] <=> Ultra-long-chain di-unsaturated trans-2-enoyl-[acyl-carrier protein]. Reaction R13272. No gene is listed for this step.
19. Ultra-long-chain di-unsaturated trans-2-enoyl-[acyl-carrier protein] <=> Ultra-long-chain di-unsaturated acyl-[acyl-carrier protein]. Ultra-long-chain di-unsaturated acyl-[acyl-carrier protein] + NAD+ <=> Ultra-long-chain di-unsaturated trans-2-enoyl-[acyl-carrier protein] + NADH + H+ (R13273, EC 1.3.1.118). Catalysed by meromycolic acid enoyl-[acyl-carrier protein] reductase: C1M55_15335.

Reaction sequence 60:
1. Uroporphyrinogen III <=> Precorrin 2. Reaction R03194 (cobA, C1M55_08320), as in step 6 of reaction sequence 17.
2. Precorrin 2 <=> Precorrin 3A. S-Adenosyl-L-methionine + Precorrin 2 <=> S-Adenosyl-L-homocysteine + Precorrin 3A + H+ (R03948, EC 2.1.1.130). Catalysed by precorrin-2 C20-methyltransferase / precorrin-3B C17-methyltransferase: C1M55_15685.
3. Precorrin 3A <=> Precorrin 3B. Precorrin 3A + Oxygen + NADH + H+ <=> Precorrin 3B + NAD+ + H2O (R05217, EC 1.14.13.83). Catalysed by precorrin-3B synthase: cobG (C1M55_15675).
4. Precorrin 3B <=> Precorrin 4. S-Adenosyl-L-methionine + Precorrin 3B <=> S-Adenosyl-L-homocysteine + Precorrin 4 (R05180, EC 2.1.1.131). Catalysed by precorrin-2 C20-methyltransferase / precorrin-3B C17-methyltransferase: C1M55_15685.
5. Precorrin 4 <=> Precorrin 5. S-Adenosyl-L-methionine + Precorrin 4 <=> S-Adenosyl-L-homocysteine + Precorrin 5 (R05181, EC 2.1.1.133). Catalysed by precorrin-4/cobalt-precorrin-4 C11-methyltransferase: cobM (C1M55_15745).
6. Precorrin 5 <=> Precorrin 6X. Precorrin 6X + Acetate + S-Adenosyl-L-homocysteine <=> Precorrin 5 + S-Adenosyl-L-methionine + H2O (R05219, EC 2.1.1.152). Catalysed by precorrin-6A synthase: C1M55_22465.
7. Precorrin 6X <=> Precorrin 6Y. Precorrin 6Y + NADP+ <=> Precorrin 6X + NADPH + H+ (R05150, EC 1.3.1.54). Catalysed by precorrin-6A/cobalt-precorrin-6A reductase: C1M55_15740.
8. Precorrin 6Y <=> Precorrin 8X. 2 S-Adenosyl-L-methionine + Precorrin 6Y <=> 2 S-Adenosyl-L-homocysteine + Precorrin 8X + CO2 (R05149, EC 2.1.1.132). Catalysed by precorrin-6B C5,15-methyltransferase / cobalt-precorrin-6B C5,C15-methyltransferase: C1M55_15750.
9. Precorrin 8X <=> Hydrogenobyrinate (R05177, EC 5.4.99.61). Catalysed by precorrin-8X/cobalt-precorrin-8 methylmutase: C1M55_15680.
10. Hydrogenobyrinate <=> Hydrogenobyrinate a,c diamide. Hydrogenobyrinate + 2 L-Glutamine + 2 ATP + 2 H2O <=> Hydrogenobyrinate a,c diamide + 2 Orthophosphate + 2 L-Glutamate + 2 ADP (R05224, EC 6.3.5.9). Catalysed by cobyrinic acid a,c-diamide synthase: C1M55_13205.
11. Hydrogenobyrinate a,c diamide <=> Cob(II)yrinate a,c diamide. Hydrogenobyrinate a,c diamide + Cobalt ion + ATP + H2O <=> Cob(II)yrinate a,c diamide + Orthophosphate + ADP + H+ (R05227, EC 6.6.1.2). Catalysed by cobaltochelatase CobN: C1M55_15670.

Reaction sequence 61 (genes listed for only part of it):
1. L-Aspartate <=> 4-Phospho-L-aspartate. Reaction R00480 (C1M55_02325), as in step 1 of reaction sequence 10.
2. 4-Phospho-L-aspartate <=> L-Aspartate 4-semialdehyde. Reaction R02291 (C1M55_02330), as in step 2 of reaction sequence 10.
3. L-Aspartate 4-semialdehyde <=> L-Homoserine. Reaction R01773 (C1M55_19465), as in step 3 of reaction sequence 25. Alternatively: Reaction R01775 (C1M55_19465), as in step 3 of reaction sequence 25.
4. L-Homoserine <=> O-Succinyl-L-homoserine. Succinyl-CoA + L-Homoserine <=> CoA + O-Succinyl-L-homoserine (R01777, EC 2.3.1.46). Catalysed by homoserine O-acetyltransferase/O-succinyltransferase: C1M55_10115.
5. O-Succinyl-L-homoserine <=> L-Cystathionine. O-Succinyl-L-homoserine + L-Cysteine <=> L-Cystathionine + Succinate (R03260, EC 2.5.1.48). Catalysed by cystathionine gamma-synthase: C1M55_21045.
6. From the product of step 3: L-Homoserine <=> O-Phospho-L-homoserine. Reaction R01771 (C1M55_19455), as in step 4 of reaction sequence 25.
7. O-Phospho-L-homoserine <=> L-Cystathionine. Reaction R13363. No gene is listed for this step.
8. L-Cystathionine <=> L-Homocysteine. Reaction R01286. No gene is listed for this step.
9. L-Homocysteine <=> L-Methionine. 5-Methyltetrahydrofolate + L-Homocysteine <=> Tetrahydrofolate + L-Methionine (R00946, EC 2.1.1.13). Catalysed by 5-methyltetrahydrofolate--homocysteine methyltransferase: metH (C1M55_15895). Alternatively: 5-Methyltetrahydropteroyltri-L-glutamate + L-Homocysteine <=> Tetrahydropteroyltri-L-glutamate + L-Methionine (R04405, EC 2.1.1.14). Catalysed by 5-methyltetrahydropteroyltriglutamate--homocysteine methyltransferase: C1M55_07985, C1M55_23730.

Reaction sequence 62 (genes listed for only part of it):
1. L-Glutamate <=> L-Glutamyl-tRNA(Glu). tRNA(Glu) + L-Glutamate + ATP <=> L-Glutamyl-tRNA(Glu) + Diphosphate + AMP (R05578, EC 6.1.1.17). Catalysed by glutamyl-tRNA synthetase: C1M55_01995, C1M55_12540.
2. L-Glutamyl-tRNA(Glu) <=> (S)-4-Amino-5-oxopentanoate. Reaction R04109 (C1M55_08310), as in step 1 of reaction sequence 14.
3. (S)-4-Amino-5-oxopentanoate <=> 5-Aminolevulinate. Reaction R02272 (hemL), as in step 2 of reaction sequence 14.
4. 5-Aminolevulinate <=> Porphobilinogen. Reaction R00036 (C1M55_08325), as in step 3 of reaction sequence 14.
5. Porphobilinogen <=> Hydroxymethylbilane. Reaction R00084 (C1M55_08315), as in step 4 of reaction sequence 14.
6. Hydroxymethylbilane <=> Uroporphyrinogen III. Reaction R03165 (C1M55_11230, C1M55_20670, C1M55_08320), as in step 5 of reaction sequence 14.
7. Uroporphyrinogen III <=> Coproporphyrinogen III. Reaction R03197 (C1M55_14345), as in step 6 of reaction sequence 14.
8. Coproporphyrinogen III <=> Protoporphyrinogen IX. Reaction R03220 or R06895. No gene is listed for this step.
9. Protoporphyrinogen IX <=> Protoporphyrin. Protoporphyrinogen IX + 3 Oxygen <=> Protoporphyrin + 3 Hydrogen peroxide (R03222, EC 1.3.3.4). Catalysed by protoporphyrinogen/coproporphyrinogen III oxidase: C1M55_14350.
10. Protoporphyrin <=> Heme. Protoporphyrin + Fe2+ <=> Heme + 2 H+ (R00310, EC 4.98.1.1). Catalysed by protoporphyrin/coproporphyrin ferrochelatase: C1M55_15340.

Reaction sequence 63 (genes listed for only part of it):
1. Acetyl-CoA <=> Pyruvate. Reaction R01196 or R10866. No gene is listed for this step.
2. Pyruvate <=> Phosphoenolpyruvate. Reaction R00199 or R00206. No gene is listed for this step.
3. Phosphoenolpyruvate <=> Oxaloacetate. Orthophosphate + Oxaloacetate <=> H2O + Phosphoenolpyruvate + CO2 (R00345, EC 4.1.1.31). Catalysed by phosphoenolpyruvate carboxylase: C1M55_15120.
  Alternative to steps 2-3: Pyruvate <=> Oxaloacetate. ATP + Pyruvate + HCO3- <=> ADP + Orthophosphate + Oxaloacetate (R00344, EC 6.4.1.1). Catalysed by pyruvate carboxylase: C1M55_12655.
4. Oxaloacetate <=> (S)-Malate. Reaction R00342 (C1M55_14635), as in step 10 of reaction sequence 3.
5. (S)-Malate <=> Fumarate. Reaction R01082 (C1M55_20780, aspA), as in step 9 of reaction sequence 3.
6. Fumarate <=> Succinate. Reaction R02164 (C1M55_10310, sdhA, C1M55_10305, C1M55_27890, sdhC, C1M55_27880, C1M55_10315), as in step 8 of reaction sequence 3.
7. Succinate <=> Succinyl-CoA. Reaction R00405 (C1M55_22305, C1M55_22310), as in step 7 of reaction sequence 3.
8. Succinyl-CoA <=> 2-Oxoglutarate. Reaction R01197. No gene is listed for this step.
9. 2-Oxoglutarate <=> Isocitrate. Reaction R00267 (C1M55_10125), as in step 3 of reaction sequence 3.
10. Isocitrate <=> cis-Aconitate. Reaction R01900 (acnA), as in step 2 of reaction sequence 3.
11. cis-Aconitate <=> Citrate. Reaction R01325 (acnA), as in step 2 of reaction sequence 3.
12. Citrate <=> (3S)-Citryl-CoA. Reaction R01322. No gene is listed for this step.
13. (3S)-Citryl-CoA <=> Oxaloacetate + Acetyl-CoA. Reaction R00354. No gene is listed for this step.

Reaction sequence 64:
1. Phenylacetic acid <=> Phenylacetyl-CoA. ATP + Phenylacetic acid + CoA <=> AMP + Diphosphate + Phenylacetyl-CoA (R02539, EC 6.2.1.30). Catalysed by phenylacetate-CoA ligase: paaF (C1M55_27950).
2. Phenylacetyl-CoA <=> 2-(1,2-Epoxy-1,2-dihydrophenyl)acetyl-CoA. Phenylacetyl-CoA + Oxygen + NADPH + H+ <=> 2-(1,2-Epoxy-1,2-dihydrophenyl)acetyl-CoA + H2O + NADP+ (R09838, EC 1.14.13.149). Catalysed by ring-1,2-phenylacetyl-CoA epoxidase subunit PaaA: C1M55_27975; ring-1,2-phenylacetyl-CoA epoxidase subunit PaaB: C1M55_27970; ring-1,2-phenylacetyl-CoA epoxidase subunit PaaC: paaI (C1M55_27965); ring-1,2-phenylacetyl-CoA epoxidase subunit PaaD: paaJ (C1M55_27960); ring-1,2-phenylacetyl-CoA epoxidase subunit PaaE: paaK (C1M55_27955).
3. 2-(1,2-Epoxy-1,2-dihydrophenyl)acetyl-CoA <=> 2-Oxepin-2(3H)-ylideneacetyl-CoA (R09837, EC 5.3.3.18). Catalysed by 2-(1,2-epoxy-1,2-dihydrophenyl)acetyl-CoA isomerase: C1M55_12635, C1M55_27980.
4. 2-Oxepin-2(3H)-ylideneacetyl-CoA <=> 3-Oxo-5,6-dehydrosuberyl-CoA semialdehyde. 2-Oxepin-2(3H)-ylideneacetyl-CoA + H2O <=> 3-Oxo-5,6-dehydrosuberyl-CoA semialdehyde (R09836, EC 3.3.2.12). Catalysed by oxepin-CoA hydrolase / 3-oxo-5,6-dehydrosuberyl-CoA semialdehyde dehydrogenase: C1M55_28000.
5. 3-Oxo-5,6-dehydrosuberyl-CoA semialdehyde <=> 3-Oxo-5,6-dehydrosuberyl-CoA. 3-Oxo-5,6-dehydrosuberyl-CoA semialdehyde + NADP+ + H2O <=> 3-Oxo-5,6-dehydrosuberyl-CoA + NADPH + H+ (R09820, EC 1.2.1.91). Catalysed by oxepin-CoA hydrolase / 3-oxo-5,6-dehydrosuberyl-CoA semialdehyde dehydrogenase: C1M55_28000.
6. 3-Oxo-5,6-dehydrosuberyl-CoA <=> 5-Carboxy-2-pentenoyl-CoA. 3-Oxo-5,6-dehydrosuberyl-CoA + CoA <=> 5-Carboxy-2-pentenoyl-CoA + Acetyl-CoA (R09839, EC 2.3.1.223). Catalysed by 2-(1,2-epoxy-1,2-dihydrophenyl)acetyl-CoA isomerase: C1M55_12635, C1M55_27980.
7. 5-Carboxy-2-pentenoyl-CoA <=> (3S)-3-Hydroxyadipyl-CoA. 5-Carboxy-2-pentenoyl-CoA + H2O <=> (3S)-3-Hydroxyadipyl-CoA (R06942, EC 4.2.1.17). Catalysed by enoyl-CoA hydratase: C1M55_12340, C1M55_19610; 3-hydroxyacyl-CoA dehydrogenase / enoyl-CoA hydratase / 3-hydroxybutyryl-CoA epimerase: C1M55_02160.
8. (3S)-3-Hydroxyadipyl-CoA <=> 3-Oxoadipyl-CoA. (3S)-3-Hydroxyadipyl-CoA + NAD+ <=> 3-Oxoadipyl-CoA + NADH + H+ (R06941, EC 1.1.1.157, 1.1.1.35). Catalysed by 3-hydroxyacyl-CoA dehydrogenase: C1M55_28915; 3-hydroxybutyryl-CoA dehydrogenase: C1M55_07980, C1M55_25285, C1M55_27985; 3-hydroxyacyl-CoA dehydrogenase / enoyl-CoA hydratase / 3-hydroxybutyryl-CoA epimerase: C1M55_02160.
9. 3-Oxoadipyl-CoA <=> Succinyl-CoA. Succinyl-CoA + Acetyl-CoA <=> CoA + 3-Oxoadipyl-CoA (R00829, EC 2.3.1.16). Catalysed by acetyl-CoA acyltransferase: C1M55_00745, C1M55_07210, C1M55_14325, C1M55_26190, C1M55_28700.

Reaction sequence 65 (genes listed for only part of it):
1. GTP <=> 2,5-Diamino-6-(5-phospho-D-ribosylamino)pyrimidin-4(3H)-one. GTP + 4 H2O <=> Formate + 2,5-Diamino-6-(5-phospho-D-ribosylamino)pyrimidin-4(3H)-one + 2 Orthophosphate (R00425, EC 3.5.4.25). Catalysed by 3,4-dihydroxy 2-butanone 4-phosphate synthase / GTP cyclohydrolase II: C1M55_15060.
2. 2,5-Diamino-6-(5-phospho-D-ribosylamino)pyrimidin-4(3H)-one <=> 5-Amino-6-(5'-phosphoribosylamino)uracil. 2,5-Diamino-6-(5-phospho-D-ribosylamino)pyrimidin-4(3H)-one + H2O <=> 5-Amino-6-(5'-phosphoribosylamino)uracil + Ammonia (R03459, EC 3.5.4.26). Catalysed by diaminohydroxyphosphoribosylaminopyrimidine deaminase / 5-amino-6-(5-phosphoribosylamino)uracil reductase: ribD (C1M55_15050).
3. 5-Amino-6-(5'-phosphoribosylamino)uracil <=> 5-Amino-6-(5'-phospho-D-ribitylamino)uracil. 5-Amino-6-(5'-phospho-D-ribitylamino)uracil + NADP+ <=> 5-Amino-6-(5'-phosphoribosylamino)uracil + NADPH + H+ (R03458, EC 1.1.1.193). Catalysed by diaminohydroxyphosphoribosylaminopyrimidine deaminase / 5-amino-6-(5-phosphoribosylamino)uracil reductase: ribD.
4. 5-Amino-6-(5'-phospho-D-ribitylamino)uracil <=> 5-Amino-6-(1-D-ribitylamino)uracil. Reaction R07280. No gene is listed for this step.
5. New starting compound: D-Ribulose 5-phosphate <=> L-3,4-Dihydroxybutan-2-one 4-phosphate. D-Ribulose 5-phosphate <=> L-3,4-Dihydroxybutan-2-one 4-phosphate + Formate (R07281, EC 4.1.99.12). Catalysed by 3,4-dihydroxy 2-butanone 4-phosphate synthase / GTP cyclohydrolase II: C1M55_15060.
6. 5-Amino-6-(1-D-ribitylamino)uracil + L-3,4-Dihydroxybutan-2-one 4-phosphate <=> 6,7-Dimethyl-8-(D-ribityl)lumazine. 5-Amino-6-(1-D-ribitylamino)uracil + L-3,4-Dihydroxybutan-2-one 4-phosphate <=> 6,7-Dimethyl-8-(D-ribityl)lumazine + 2 H2O + Orthophosphate (R04457, EC 2.5.1.78). Catalysed by 6,7-dimethyl-8-ribityllumazine synthase: C1M55_15065, ribH (C1M55_19905).
7. 6,7-Dimethyl-8-(D-ribityl)lumazine <=> Riboflavin. 2 6,7-Dimethyl-8-(D-ribityl)lumazine <=> Riboflavin + 5-Amino-6-(1-D-ribitylamino)uracil (R00066, EC 2.5.1.9). Catalysed by riboflavin synthase: C1M55_15055.
8. Riboflavin <=> FMN. ATP + Riboflavin <=> ADP + FMN (R00549, EC 2.7.1.26). Catalysed by riboflavin kinase / FMN adenylyltransferase: C1M55_13375, C1M55_31210.
9. FMN <=> FAD. ATP + FMN <=> Diphosphate + FAD (R00161, EC 2.7.7.2). Catalysed by riboflavin kinase / FMN adenylyltransferase: C1M55_13375, C1M55_31210.

Reaction sequence 66:
1. L-Leucine <=> 4-Methyl-2-oxopentanoate. L-Leucine + 2-Oxoglutarate <=> 4-Methyl-2-oxopentanoate + L-Glutamate (R01090, EC 2.6.1.42). Catalysed by branched-chain amino acid aminotransferase: C1M55_17790.

The pathway described above: Metabolic pathways - Rhodococcus qingshengii
KEGG pathway rqi01100
